One subsystem of AGORA2 Ralstonia pickettii OR214, a genome-scale metabolic model of Ralstonia pickettii OR214, version 2.01: 8 reactions and 10 genes.

1. (5-Glutamyl)-peptide:amino-acid 5-glutamyltransferase, EC 2.3.2.2
   L-3-Cyanoalanine + L-glutamate + H+ <-> gamma-Glutamyl-beta-cyanoalanine + H2O  (cytosol)
   Genes: OR214_RS03320 or OR214_RS15360
   MetaNetX MNXR74185

2. (5-Glutamyl)-peptide:amino-acid 5-glutamyltransferase, EC 2.3.2.2
   L-3-Cyanoalanine + L-glutamate + 2 H+ -> gamma-Glutamyl-3-aminopropiononitrile + CO2 + H2O  (cytosol)
   Genes: OR214_RS15360 or OR214_RS03320
   MetaNetX MNXR79647

3. Alanyl Aminopeptidase (Cys-Gly), EC 3.4.11.1, 3.4.11.2, 3.4.11.23, 3.4.13.-, 3.4.13.18
   L-cysteinylglycine + H2O -> L-cysteine + Glycine  (cytosol)
   Genes: OR214_RS01795 or OR214_RS15785 or OR214_RS12060 or OR214_RS01665 or OR214_RS01665
   Rhea 28786; KEGG R00899; MetaNetX MNXR95828

4. Gamma-Glutamylcysteine Synthetase, EC 6.3.2.2
   ATP + L-cysteine + L-glutamate -> ADP + gamma-L-Glutamyl-L-cysteine + H+ + phosphate  (cytosol)
   Rhea 13288; KEGG R00894; MetaNetX MNXR100074

5. Glutathione Synthetase, EC 6.3.2.3
   ATP + gamma-L-Glutamyl-L-cysteine + Glycine -> ADP + Reduced glutathione + H+ + phosphate  (cytosol)
   Genes: OR214_RS25650
   Rhea 13560; KEGG R00497; MetaNetX MNXR100450

6. Glutathione Peroxidase, EC 1.11.1.9
   2 Reduced glutathione + Hydrogen peroxide -> Oxidized glutathione + 2 H2O  (cytosol)
   Genes: OR214_RS14650 or OR214_RS19490
   MetaNetX MNXR2828

7. glutathione disulfide reductase, EC 1.8.1.7
   2 Reduced glutathione + NADP+ <-> Oxidized glutathione + H+ + NADPH  (cytosol)
   Genes: OR214_RS05580
   MetaNetX MNXR2826

8. Gamma-glutamyltransferase, EC 2.3.2.2
   L-cysteinylglycine + L-glutamate -> Reduced glutathione + H2O  (cytosol)
   Genes: OR214_RS15360 or OR214_RS03320
   MetaNetX MNXR31648

Subsystem: Glutathione metabolism